Streptomycin biosynthesis - Paenibacillus polymyxa E681
KEGG pathway ppy00521
Organism: Paenibacillus polymyxa E681 (Prokaryotes > Bacteria > Bacilli > Paenibacillus)
The steps and any description are KEGG's general ones. This genome's genes are matched to them by orthology.
Class: Metabolism > Biosynthesis of other secondary metabolites

Streptomycin is an aminocyclitol-aminoglycoside antibiotic produced by Streptomyces griseus. Streptomycin consists of aminocyclitol (streptidine), 6-deoxyhexose (streptose), and N-methyl-L-glucosamine moieties, which are formed by independent biosynthetic pathways. All of the moieties are derived from D-glucose. The streptidine moiety is synthesized via myo-inositol, which is then oxidized at C-1 and transaminated to give scyllo-inosamine. After phosphorylation, the compound is transamidinated by arginine. The same procedure is repeated at the C-3 position. The streptose moiety is made from D-glucose via a dTDP-glucose pathway. The exact biosynthetic route for the N-methyl-L-glucosamine moiety is unknown, though the biosynthetic gene cluster have been proposed.

## dTDP-L-Rha biosynthesis, Glc-1P => dTDP-L-Rha (module M00793, complete in this genome)
1) D-Glucose 1-phosphate => dTDP-glucose. dTTP + D-Glucose 1-phosphate <=> Diphosphate + dTDP-glucose (R02328, EC 2.7.7.24). Catalysed by glucose-1-phosphate thymidylyltransferase: PPE_03838, PPE_04331.
2) dTDP-glucose => dTDP-4-oxo-6-deoxy-D-glucose. dTDP-glucose <=> dTDP-4-oxo-6-deoxy-D-glucose + H2O (R06513, EC 4.2.1.46). Catalysed by dTDP-glucose 4,6-dehydratase: PPE_04327.
3) dTDP-4-oxo-6-deoxy-D-glucose <=> dTDP-4-dehydro-beta-L-rhamnose (R06514, EC 5.1.3.13). Catalysed by dTDP-4-dehydrorhamnose 3,5-epimerase: PPE_04328.
4) dTDP-4-dehydro-beta-L-rhamnose => dTDP-L-rhamnose. dTDP-L-rhamnose + NADP+ <=> dTDP-4-dehydro-beta-L-rhamnose + NADPH + H+ (R02777, EC 1.1.1.133). Catalysed by dTDP-4-dehydrorhamnose reductase: PPE_03827, PPE_04326.

## Further reactions
* D-Glucose 1-phosphate <=> D-Glucose 6-phosphate (R08639, EC 5.4.2.2). Catalysed by phosphoglucomutase: PPE_04441.
* 1D-myo-Inositol 3-phosphate => myo-Inositol. 1D-myo-Inositol 3-phosphate + H2O <=> myo-Inositol + Orthophosphate (R01187, EC 3.1.3.25). Catalysed by myo-inositol-1(or 4)-monophosphatase: PPE_00719.
* D-Glucose => D-Glucose 6-phosphate. ATP + D-Glucose <=> ADP + D-Glucose 6-phosphate (R00299, EC 2.7.1.2). Catalysed by glucokinase: PPE_00185, PPE_00345.

## Modules complete in this genome
* dTDP-L-Rha biosynthesis, Glc-1P => dTDP-L-Rha (M00793)
